Lysine biosynthesis - Maribacter sp. 1_2014MBL_MicDiv
KEGG pathway marm00300
Organism: Maribacter sp. 1_2014MBL_MicDiv (Prokaryotes > Bacteria > Bacteroidota > Maribacter)
The steps and any description are KEGG's general ones. This genome's genes are matched to them by orthology.
Class: Metabolism > Amino acid metabolism

Lysine biosynthesis, DAP aminotransferase pathway, aspartate => lysine (module M00527, complete in this genome):
Step 1: L-Aspartate => 4-Phospho-L-aspartate. ATP + L-Aspartate <=> ADP + 4-Phospho-L-aspartate (R00480, EC 2.7.2.4). Catalysed by aspartate kinase: YQ22_10070; bifunctional aspartokinase / homoserine dehydrogenase 1: YQ22_02430, YQ22_04280.
Step 2: 4-Phospho-L-aspartate => L-Aspartate 4-semialdehyde. L-Aspartate 4-semialdehyde + Orthophosphate + NADP+ <=> 4-Phospho-L-aspartate + NADPH + H+ (R02291, EC 1.2.1.11). Catalysed by aspartate-semialdehyde dehydrogenase: YQ22_07560.
Step 3: L-Aspartate 4-semialdehyde => (2S,4S)-4-Hydroxy-2,3,4,5-tetrahydrodipicolinate. L-Aspartate 4-semialdehyde + Pyruvate <=> (2S,4S)-4-Hydroxy-2,3,4,5-tetrahydrodipicolinate + H2O (R10147, EC 4.3.3.7). Catalysed by 4-hydroxy-tetrahydrodipicolinate synthase: YQ22_18660.
Step 4: (2S,4S)-4-Hydroxy-2,3,4,5-tetrahydrodipicolinate => 2,3,4,5-Tetrahydrodipicolinate. 2,3,4,5-Tetrahydrodipicolinate + NAD+ + H2O <=> (2S,4S)-4-Hydroxy-2,3,4,5-tetrahydrodipicolinate + NADH + H+ (R04198, EC 1.17.1.8). Catalysed by 4-hydroxy-tetrahydrodipicolinate reductase: YQ22_14615. Alternatively: 2,3,4,5-Tetrahydrodipicolinate + NADP+ + H2O <=> (2S,4S)-4-Hydroxy-2,3,4,5-tetrahydrodipicolinate + NADPH + H+ (R04199, EC 1.17.1.8). Catalysed by 4-hydroxy-tetrahydrodipicolinate reductase: YQ22_14615.
Step 5: 2,3,4,5-Tetrahydrodipicolinate <=> LL-2,6-Diaminoheptanedioate. LL-2,6-Diaminoheptanedioate + 2-Oxoglutarate <=> 2,3,4,5-Tetrahydrodipicolinate + L-Glutamate + H2O (R07613, EC 2.6.1.83). Catalysed by LL-diaminopimelate aminotransferase: YQ22_04170.
Step 6: LL-2,6-Diaminoheptanedioate <=> meso-2,6-Diaminoheptanedioate (R02735, EC 5.1.1.7). Catalysed by diaminopimelate epimerase: YQ22_00035.
Step 7: meso-2,6-Diaminoheptanedioate => L-Lysine. meso-2,6-Diaminoheptanedioate <=> L-Lysine + CO2 (R00451, EC 4.1.1.20). Catalysed by diaminopimelate decarboxylase: YQ22_01600, YQ22_13395.

Lysine biosynthesis, succinyl-DAP pathway, aspartate => lysine (module M00016, partly present):
Step 1: L-Aspartate => 4-Phospho-L-aspartate. Reaction R00480 (YQ22_10070, YQ22_02430, YQ22_04280), as in step 1 of module M00527.
Step 2: 4-Phospho-L-aspartate => L-Aspartate 4-semialdehyde. Reaction R02291 (YQ22_07560), as in step 2 of module M00527.
Step 3: L-Aspartate 4-semialdehyde => (2S,4S)-4-Hydroxy-2,3,4,5-tetrahydrodipicolinate. Reaction R10147 (YQ22_18660), as in step 3 of module M00527.
Step 4: (2S,4S)-4-Hydroxy-2,3,4,5-tetrahydrodipicolinate => 2,3,4,5-Tetrahydrodipicolinate. Reaction R04198 (YQ22_14615), as in step 4 of module M00527. Alternatively: Reaction R04199 (YQ22_14615), as in step 4 of module M00527.
Step 5: 2,3,4,5-Tetrahydrodipicolinate => N-Succinyl-2-L-amino-6-oxoheptanedioate. Succinyl-CoA + 2,3,4,5-Tetrahydrodipicolinate + H2O <=> CoA + N-Succinyl-2-L-amino-6-oxoheptanedioate (R04365, EC 2.3.1.117). Catalysed by 2,3,4,5-tetrahydropyridine-2,6-dicarboxylate N-succinyltransferase: YQ22_13530.
Step 6: N-Succinyl-2-L-amino-6-oxoheptanedioate <=> N-Succinyl-LL-2,6-diaminoheptanedioate. N-Succinyl-LL-2,6-diaminoheptanedioate + 2-Oxoglutarate <=> N-Succinyl-2-L-amino-6-oxoheptanedioate + L-Glutamate (R04475, EC 2.6.1.17). Catalysed by acetylornithine/N-succinyldiaminopimelate aminotransferase: YQ22_05865, YQ22_14395.
Step 7: N-Succinyl-LL-2,6-diaminoheptanedioate => LL-2,6-Diaminoheptanedioate. Reaction R02734. No gene is listed for this step.
Step 8: LL-2,6-Diaminoheptanedioate <=> meso-2,6-Diaminoheptanedioate. Reaction R02735 (YQ22_00035), as in step 6 of module M00527.
Step 9: meso-2,6-Diaminoheptanedioate => L-Lysine. Reaction R00451 (YQ22_01600, YQ22_13395), as in step 7 of module M00527.

Further reactions:
- meso-2,6-Diaminoheptanedioate => UDP-N-acetylmuramoyl-L-alanyl-gamma-D-glutamyl-meso-2,6-diaminopimelate. ATP + UDP-N-acetylmuramoyl-L-alanyl-D-glutamate + meso-2,6-Diaminoheptanedioate <=> ADP + Orthophosphate + UDP-N-acetylmuramoyl-L-alanyl-gamma-D-glutamyl-meso-2,6-diaminopimelate (R02788, EC 6.3.2.13). Catalysed by UDP-N-acetylmuramoyl-L-alanyl-D-glutamate--2,6-diaminopimelate ligase: YQ22_03980.
- UDP-N-acetylmuramoyl-L-alanyl-gamma-D-glutamyl-meso-2,6-diaminopimelate => UDP-N-acetylmuramoyl-L-alanyl-D-glutamyl-6-carboxy-L-lysyl-D-alanyl-D-alanine. ATP + UDP-N-acetylmuramoyl-L-alanyl-gamma-D-glutamyl-meso-2,6-diaminopimelate + D-Alanyl-D-alanine <=> ADP + Orthophosphate + UDP-N-acetylmuramoyl-L-alanyl-D-glutamyl-6-carboxy-L-lysyl-D-alanyl-D-alanine (R04617, EC 6.3.2.10). Catalysed by UDP-N-acetylmuramoyl-tripeptide--D-alanyl-D-alanine ligase: YQ22_04495.
- L-Homoserine <=> L-Aspartate 4-semialdehyde. L-Homoserine + NAD+ <=> L-Aspartate 4-semialdehyde + NADH + H+ (R01773, EC 1.1.1.3). Catalysed by bifunctional aspartokinase / homoserine dehydrogenase 1: YQ22_02430, YQ22_04280.
- L-Homoserine <=> L-Aspartate 4-semialdehyde. L-Homoserine + NADP+ <=> L-Aspartate 4-semialdehyde + NADPH + H+ (R01775, EC 1.1.1.3). Catalysed by bifunctional aspartokinase / homoserine dehydrogenase 1: YQ22_02430, YQ22_04280.

Modules complete in this genome:
- Lysine biosynthesis, DAP aminotransferase pathway, aspartate => lysine (M00527)
